Lipopolysaccharide Biosynthesis / Recycling in Corynebacterium uterequi
Subsystem of KBase model GCF_001021065.1, a genome-scale metabolic model of Corynebacterium uterequi. It holds 10 reactions.
The model file names no subsystems; reactions are grouped by the subsystem or pathway that their identifiers have in BiGG, VMH, KEGG or MetaCyc, so a group may be only a fragment of its pathway.

reaction | equation | compartment | EC | gene rule | PMID
LPS heptose kinase I (LPS core synthesis) | ATP + heptosyl-heptosyl-kdo2-lipidA => ADP + 4 H+ + phospho-heptosyl-heptosyl-kdo2-lipidA | cytosol | - | - | -
heptosyltransferase III (LPS core synthesis) | ADP-L-glycero-D-manno-heptose + phospho-heptosyl-heptosyl-kdo2-lipidA => ADP + heptosyl-phospho-heptosyl-heptosyl-kdo2-lipidA | cytosol | - | - | -
LPS heptose kinase II (LPS core synthesis) | ATP + heptosyl-phospho-heptosyl-heptosyl-kdo2-lipidA => ADP + H+ + phospho-heptosyl-phospho-heptosyl-heptosyl-kdo2-lipidA | cytosol | - | - | -
3-deoxy-D-manno-octulosonic acid transferase III (LPS core biosynthesis) | CMP-KDO + phospho-heptosyl-phospho-heptosyl-heptosyl-kdo2-lipidA => CMP + H+ + kdo-phospho-heptosyl-phospho-heptosyl-heptosyl-kdo2-lipidA | cytosol | - | - | -
rhamnosyltransferase I (LPS core biosynthesis) | 4 H+ + dTDP-rhamnose + kdo-phospho-heptosyl-phospho-heptosyl-heptosyl-kdo2-lipidA => dTDP + inner core oligosaccharide lipid A | cytosol | - | - | -
glucosyltransferase I (LPS core synthesis) | UDP-glucose + inner core oligosaccharide lipid A => UDP + 4 H+ + glucosyl-inner core oligosaccharide lipid A | cytosol | - | - | -
galactosyltransferase I (LPS core synthesis) | UDP-glucose + glucosyl-inner core oligosaccharide lipid A => UDP + galactosyl-glucosyl-inner core oligosaccharide lipid A | cytosol | - | - | -
glucosyltransferase II (LPS core synthesis) | UDP-glucose + galactosyl-glucosyl-inner core oligosaccharide lipid A => UDP + glucosyl-galactosyl-glucosyl-inner core oligosaccharide lipid A | cytosol | - | - | -
glucosyltransferase III (LPS core synthesis) | UDP-glucose + glucosyl-galactosyl-glucosyl-inner core oligosaccharide lipid A => UDP + glucosyl-glucosyl-galactosyl-glucosyl-inner core oligosaccharide lipid A | cytosol | - | - | -
heptosyltransferase IV (LPS core synthesis) | ADP-L-glycero-D-manno-heptose + glucosyl-glucosyl-galactosyl-glucosyl-inner core oligosaccharide lipid A => ADP + core oligosaccharide lipid A | cytosol | - | - | -